One subsystem of Path2Models BMID000000141461, a genome-scale metabolic model of Desulfovibrio africanus str. Walvis Bay: 3 reactions and 4 genes.
The model assigns no subsystems; reactions are grouped by the KEGG pathway of their KEGG reaction, so a group may be only a fragment of its pathway. Arrows are two-way because the pipeline did not curate directions.

1. reduced ferredoxin:acetylene oxidoreductase (ATP-hydrolysing), EC 1.18.6.1
   2 H(+) + reduced ferredoxin + H2O + ATP + acetylene ⇌ oxidized ferredoxin + ADP + phosphate + ethene  (intracellular)
   Genes: Desaf_0765 or Desaf_0768 or Desaf_0769

2. trans-3-Chloro-2-propene-1-ol:NAD+ oxidoreductase, EC 1.1.1.1
   H(+) + NADH(2-) + trans-3-Chloroallyl aldehyde ⇌ 3-chloroprop-2-en-1-ol + NAD(+)  (intracellular)
   Genes: Desaf_2884

3. cis-3-chloro-2-propene-1-ol:NAD+ oxidoreductase, EC 1.1.1.1
   H(+) + NADH(2-) + cis-3-Chloroallyl aldehyde ⇌ cis-3-chloroprop-2-en-1-ol + NAD(+)  (intracellular)
   Genes: Desaf_2884

Subsystem: Chloroalkane and chloroalkene degradation